Pathway: 2-Oxocarboxylic acid metabolism - Acinetobacter haemolyticus
KEGG pathway ahl01210
Organism: Acinetobacter haemolyticus (Prokaryotes > Bacteria > other Gammaproteobacteria > Acinetobacter)
Derived from the reference map by orthology, which does not show that the pathway is active here.
Class: Pathway map

[Valine/isoleucine biosynthesis, pyruvate => valine / 2-oxobutanoate => isoleucine (module M00019, complete in this genome)]
(1) Pyruvate => (S)-2-Acetolactate. (S)-2-Acetolactate + CO2 <=> 2 Pyruvate (R00226, EC 2.2.1.6). Catalysed by acetolactate synthase I/II/III large subunit: AHTJS_05520, AHTJS_13820; acetolactate synthase I/III small subunit: AHTJS_13815.
(2) (S)-2-Acetolactate <=> 3-Hydroxy-3-methyl-2-oxobutanoic acid (R05071, EC 1.1.1.86). Catalysed by ketol-acid reductoisomerase: AHTJS_13810.
(3) 3-Hydroxy-3-methyl-2-oxobutanoic acid => (R)-2,3-Dihydroxy-3-methylbutanoate. (R)-2,3-Dihydroxy-3-methylbutanoate + NADP+ <=> 3-Hydroxy-3-methyl-2-oxobutanoic acid + NADPH + H+ (R04440, EC 1.1.1.86). Catalysed by ketol-acid reductoisomerase: AHTJS_13810.
Alternative to steps 2-3: (S)-2-Acetolactate => (R)-2,3-Dihydroxy-3-methylbutanoate. (R)-2,3-Dihydroxy-3-methylbutanoate + NADP+ <=> (S)-2-Acetolactate + NADPH + H+ (R04439, EC 1.1.1.86). Catalysed by ketol-acid reductoisomerase: AHTJS_13810.
(4) (R)-2,3-Dihydroxy-3-methylbutanoate => 3-Methyl-2-oxobutanoic acid. (R)-2,3-Dihydroxy-3-methylbutanoate <=> 3-Methyl-2-oxobutanoic acid + H2O (R04441, EC 4.2.1.9). Catalysed by dihydroxy-acid dehydratase: AHTJS_00155.
(5) 3-Methyl-2-oxobutanoic acid <=> L-Valine. L-Valine + 2-Oxoglutarate <=> 3-Methyl-2-oxobutanoic acid + L-Glutamate (R01214, EC 2.6.1.42). Catalysed by branched-chain amino acid aminotransferase: AHTJS_02895.
(6) New starting compound: 2-Oxobutanoate => (S)-2-Aceto-2-hydroxybutanoate. Pyruvate + 2-Oxobutanoate <=> (S)-2-Aceto-2-hydroxybutanoate + CO2 (R08648, EC 2.2.1.6). Catalysed by acetolactate synthase I/II/III large subunit: AHTJS_05520, AHTJS_13820; acetolactate synthase I/III small subunit: AHTJS_13815.
(7) (S)-2-Aceto-2-hydroxybutanoate <=> (R)-3-Hydroxy-3-methyl-2-oxopentanoate (R05069, EC 1.1.1.86). Catalysed by ketol-acid reductoisomerase: AHTJS_13810.
(8) (R)-3-Hydroxy-3-methyl-2-oxopentanoate => (R)-2,3-Dihydroxy-3-methylpentanoate. (R)-2,3-Dihydroxy-3-methylpentanoate + NADP+ <=> (R)-3-Hydroxy-3-methyl-2-oxopentanoate + NADPH + H+ (R05068, EC 1.1.1.86). Catalysed by ketol-acid reductoisomerase: AHTJS_13810.
(9) (R)-2,3-Dihydroxy-3-methylpentanoate => (S)-3-Methyl-2-oxopentanoic acid. (R)-2,3-Dihydroxy-3-methylpentanoate <=> (S)-3-Methyl-2-oxopentanoic acid + H2O (R05070, EC 4.2.1.9). Catalysed by dihydroxy-acid dehydratase: AHTJS_00155.
(10) (S)-3-Methyl-2-oxopentanoic acid <=> L-Isoleucine. L-Isoleucine + 2-Oxoglutarate <=> (S)-3-Methyl-2-oxopentanoic acid + L-Glutamate (R02199, EC 2.6.1.42). Catalysed by branched-chain amino acid aminotransferase: AHTJS_02895.

[Citrate cycle, first carbon oxidation, oxaloacetate => 2-oxoglutarate (module M00010, complete in this genome)]
(1) Oxaloacetate + Acetyl-CoA => Citrate. Citrate + CoA <=> Acetyl-CoA + H2O + Oxaloacetate (R00351, EC 2.3.3.1, 2.3.3.5). Catalysed by citrate synthase: AHTJS_04000; 2-methylcitrate synthase: AHTJS_16325.
(2) Citrate => Isocitrate. Citrate <=> cis-Aconitate + H2O (R01325, EC 4.2.1.3). Catalysed by aconitate hydratase 2 / 2-methylisocitrate dehydratase: AHTJS_09405. Then: Isocitrate <=> cis-Aconitate + H2O (R01900, EC 4.2.1.3). Catalysed by aconitate hydratase 2 / 2-methylisocitrate dehydratase: AHTJS_09405. Alternatively: Citrate <=> Isocitrate (R01324, EC 4.2.1.3). Catalysed by aconitate hydratase 2 / 2-methylisocitrate dehydratase: AHTJS_09405.
(3) Isocitrate => 2-Oxoglutarate. Isocitrate + NADP+ <=> Oxalosuccinate + NADPH + H+ (R01899, EC 1.1.1.42). Catalysed by isocitrate dehydrogenase: AHTJS_11130, AHTJS_11140. Then: Oxalosuccinate <=> 2-Oxoglutarate + CO2 (R00268, EC 1.1.1.42). Catalysed by isocitrate dehydrogenase: AHTJS_11130, AHTJS_11140. Alternatively: Isocitrate + NADP+ <=> 2-Oxoglutarate + CO2 + NADPH + H+ (R00267, EC 1.1.1.42). Catalysed by isocitrate dehydrogenase: AHTJS_11130, AHTJS_11140.

[Leucine biosynthesis, 2-oxoisovalerate => 2-oxoisocaproate (module M00432, complete in this genome)]
(1) 3-Methyl-2-oxobutanoic acid + Acetyl-CoA => alpha-Isopropylmalate. alpha-Isopropylmalate + CoA <=> Acetyl-CoA + 3-Methyl-2-oxobutanoic acid + H2O (R01213, EC 2.3.3.13). Catalysed by 2-isopropylmalate synthase: AHTJS_02450.
(2) alpha-Isopropylmalate => (2R,3S)-3-Isopropylmalate. alpha-Isopropylmalate <=> 2-Isopropylmaleate + H2O (R03968, EC 4.2.1.33). Catalysed by 3-isopropylmalate/(R)-2-methylmalate dehydratase large subunit: AHTJS_14335; 3-isopropylmalate/(R)-2-methylmalate dehydratase small subunit: AHTJS_14330. Then: (2R,3S)-3-Isopropylmalate <=> 2-Isopropylmaleate + H2O (R04001, EC 4.2.1.33). Catalysed by 3-isopropylmalate/(R)-2-methylmalate dehydratase large subunit: AHTJS_14335; 3-isopropylmalate/(R)-2-methylmalate dehydratase small subunit: AHTJS_14330.
(3) (2R,3S)-3-Isopropylmalate => 4-Methyl-2-oxopentanoate. (2R,3S)-3-Isopropylmalate + NAD+ <=> (2S)-2-Isopropyl-3-oxosuccinate + NADH + H+ (R04426, EC 1.1.1.85). Catalysed by 3-isopropylmalate dehydrogenase: AHTJS_14320. Then: 4-Methyl-2-oxopentanoate + CO2 <=> (2S)-2-Isopropyl-3-oxosuccinate (R01652). Non-enzymatic.

[Ectoine biosynthesis, aspartate => ectoine (module M00033, complete in this genome)]
(1) L-Aspartate => 4-Phospho-L-aspartate. ATP + L-Aspartate <=> ADP + 4-Phospho-L-aspartate (R00480, EC 2.7.2.4). Catalysed by aspartate kinase: AHTJS_09915.
(2) 4-Phospho-L-aspartate => L-Aspartate 4-semialdehyde. L-Aspartate 4-semialdehyde + Orthophosphate + NADP+ <=> 4-Phospho-L-aspartate + NADPH + H+ (R02291, EC 1.2.1.11). Catalysed by aspartate-semialdehyde dehydrogenase: AHTJS_14280.
(3) L-Aspartate 4-semialdehyde => L-2,4-Diaminobutanoate. L-Glutamate + L-Aspartate 4-semialdehyde <=> 2-Oxoglutarate + L-2,4-Diaminobutanoate (R06977, EC 2.6.1.76). Catalysed by diaminobutyrate-2-oxoglutarate transaminase: AHTJS_11005, AHTJS_13335.
(4) L-2,4-Diaminobutanoate => N(gamma)-Acetyldiaminobutyrate. L-2,4-Diaminobutanoate + Acetyl-CoA <=> N(gamma)-Acetyldiaminobutyrate + CoA (R06978, EC 2.3.1.178). Catalysed by L-2,4-diaminobutyric acid acetyltransferase: AHTJS_13340.
(5) N(gamma)-Acetyldiaminobutyrate => Ectoine. N(gamma)-Acetyldiaminobutyrate <=> H2O + Ectoine (R06979, EC 4.2.1.108). Catalysed by L-ectoine synthase: ectC (AHTJS_13330).

[Ornithine biosynthesis, glutamate => ornithine (module M00028, partly present)]
(1) L-Glutamate => N-Acetyl-L-glutamate. Acetyl-CoA + L-Glutamate <=> CoA + N-Acetyl-L-glutamate (R00259, EC 2.3.1.1). Catalysed by glutamate N-acetyltransferase / amino-acid N-acetyltransferase: AHTJS_12775; amino-acid N-acetyltransferase: AHTJS_16550.
(2) N-Acetyl-L-glutamate => N-Acetyl-L-glutamate 5-phosphate. ATP + N-Acetyl-L-glutamate <=> ADP + N-Acetyl-L-glutamate 5-phosphate (R02649, EC 2.7.2.8). Catalysed by acetylglutamate kinase: AHTJS_11885.
(3) N-Acetyl-L-glutamate 5-phosphate => N-Acetyl-L-glutamate 5-semialdehyde. Reaction R03443. No gene is listed for this step.
(4) N-Acetyl-L-glutamate 5-semialdehyde => N-Acetylornithine. N-Acetylornithine + 2-Oxoglutarate <=> N-Acetyl-L-glutamate 5-semialdehyde + L-Glutamate (R02283, EC 2.6.1.11). Catalysed by acetylornithine/N-succinyldiaminopimelate aminotransferase: AHTJS_08500.
(5) N-Acetylornithine => L-Ornithine. N-Acetylornithine + L-Glutamate <=> L-Ornithine + N-Acetyl-L-glutamate (R02282, EC 2.3.1.35). Catalysed by glutamate N-acetyltransferase / amino-acid N-acetyltransferase: AHTJS_12775.

[Isoleucine biosynthesis, pyruvate => 2-oxobutanoate (module M00535, partly present)]
(1) Pyruvate => (R)-2-Methylmalate. Reaction R07399. No gene is listed for this step.
(2) (R)-2-Methylmalate => 2-Methylmaleate. (R)-2-Methylmalate <=> 2-Methylmaleate + H2O (R03896, EC 4.2.1.35). Catalysed by 3-isopropylmalate/(R)-2-methylmalate dehydratase large subunit: AHTJS_14335; 3-isopropylmalate/(R)-2-methylmalate dehydratase small subunit: AHTJS_14330.
(3) 2-Methylmaleate => D-erythro-3-Methylmalate. 2-Methylmaleate + H2O <=> D-erythro-3-Methylmalate (R03898, EC 4.2.1.35). Catalysed by 3-isopropylmalate/(R)-2-methylmalate dehydratase large subunit: AHTJS_14335; 3-isopropylmalate/(R)-2-methylmalate dehydratase small subunit: AHTJS_14330.
(4) D-erythro-3-Methylmalate => 2-Oxobutanoate. 2-Oxobutanoate + CO2 + NADH + H+ <=> D-erythro-3-Methylmalate + NAD+ (R00994, EC 1.1.1.85). Catalysed by 3-isopropylmalate dehydrogenase: AHTJS_14320.

[Further reactions]
2-Oxoglutarate <=> L-Glutamate. L-Alanine + 2-Oxoglutarate <=> Pyruvate + L-Glutamate (R00258, EC 2.6.1.2). Catalysed by alanine-synthesizing transaminase: AHTJS_08970.
Links 2-Oxoglutarate + L-Phenylalanine and L-Glutamate + Phenylpyruvate. L-Phenylalanine + 2-Oxoglutarate <=> Phenylpyruvate + L-Glutamate (R00694, EC 2.6.1.1). Catalysed by aspartate aminotransferase: AHTJS_04945.
Links 2-Oxoglutarate + L-Tyrosine and L-Glutamate + 3-(4-Hydroxyphenyl)pyruvate. L-Tyrosine + 2-Oxoglutarate <=> 3-(4-Hydroxyphenyl)pyruvate + L-Glutamate (R00734, EC 2.6.1.1). Catalysed by aspartate aminotransferase: AHTJS_04945.
2-Oxoglutarate => Succinyl-CoA. 2-Oxoglutarate + CoA + NAD+ <=> Succinyl-CoA + CO2 + NADH + H+ (R08549, EC 1.2.1.105). Catalysed by 2-oxoglutarate dehydrogenase E1 component: AHTJS_04030; dihydrolipoyl dehydrogenase: AHTJS_04040; 2-oxoglutarate dehydrogenase E2 component (dihydrolipoamide succinyltransferase): AHTJS_04035.
2-Oxoadipate => Glutaryl-CoA. 2-Oxoadipate + CoA + NAD+ <=> Glutaryl-CoA + CO2 + NADH + H+ (R01933, EC 1.2.1.-). Catalysed by dihydrolipoyl dehydrogenase: AHTJS_04040; 2-oxoglutarate dehydrogenase E2 component (dihydrolipoamide succinyltransferase): AHTJS_04035.
Pyruvate => Acetyl-CoA. Pyruvate + CoA + NAD+ <=> Acetyl-CoA + CO2 + NADH + H+ (R00209, EC 1.2.1.104). Catalysed by pyruvate dehydrogenase E1 component: AHTJS_00755; dihydrolipoyl dehydrogenase: AHTJS_04040; pyruvate dehydrogenase E2 component (dihydrolipoyllysine-residue acetyltransferase): AHTJS_00760.
3-Methyl-2-oxobutanoic acid => 2-Methylpropanoyl-CoA. 3-Methyl-2-oxobutanoic acid + CoA + NAD+ <=> 2-Methylpropanoyl-CoA + CO2 + NADH + H+ (R01210, EC 1.2.1.25). Catalysed by dihydrolipoyl dehydrogenase: AHTJS_04040.
2-Oxobutanoate <=> (S)-2-Aminobutanoate. (S)-2-Aminobutanoate + 2-Oxoglutarate <=> 2-Oxobutanoate + L-Glutamate (R10991, EC 2.6.1.42). Catalysed by branched-chain amino acid aminotransferase: AHTJS_02895.
(S)-3-Methyl-2-oxopentanoic acid => (S)-2-Methylbutanoyl-CoA. (S)-3-Methyl-2-oxopentanoic acid + CoA + NAD+ <=> (S)-2-Methylbutanoyl-CoA + CO2 + NADH + H+ (R03171, EC 1.2.1.25). Catalysed by dihydrolipoyl dehydrogenase: AHTJS_04040.
Oxaloacetate <=> L-Aspartate. L-Aspartate + 2-Oxoglutarate <=> Oxaloacetate + L-Glutamate (R00355, EC 2.6.1.1). Catalysed by aspartate aminotransferase: AHTJS_04945.
alpha-Isopropylmalate => (2R,3S)-3-Isopropylmalate. (2R,3S)-3-Isopropylmalate <=> alpha-Isopropylmalate (R10170, EC 4.2.1.33). Catalysed by 3-isopropylmalate/(R)-2-methylmalate dehydratase large subunit: AHTJS_14335; 3-isopropylmalate/(R)-2-methylmalate dehydratase small subunit: AHTJS_14330.
(2R,3S)-3-Isopropylmalate => 4-Methyl-2-oxopentanoate. (2R,3S)-3-Isopropylmalate + NAD+ <=> 4-Methyl-2-oxopentanoate + CO2 + NADH + H+ (R10052, EC 1.1.1.85). Catalysed by 3-isopropylmalate dehydrogenase: AHTJS_14320.
4-Methyl-2-oxopentanoate <=> L-Leucine. L-Leucine + 2-Oxoglutarate <=> 4-Methyl-2-oxopentanoate + L-Glutamate (R01090, EC 2.6.1.42). Catalysed by branched-chain amino acid aminotransferase: AHTJS_02895.
4-Methyl-2-oxopentanoate => 3-Methylbutanoyl-CoA. 4-Methyl-2-oxopentanoate + CoA + NAD+ <=> 3-Methylbutanoyl-CoA + CO2 + NADH + H+ (R01651, EC 1.2.1.25). Catalysed by dihydrolipoyl dehydrogenase: AHTJS_04040.
2-(2'-Methylthio)ethylmalic acid <=> 3-(2'-Methylthio)ethylmalic acid (R08620, EC 4.2.1.170). Catalysed by 3-isopropylmalate/(R)-2-methylmalate dehydratase large subunit: AHTJS_14335.
Links 2-Oxo-5-methylthiopentanoic acid and Homomethionine. 2-Oxo-5-methylthiopentanoic acid + L-Amino acid <=> Homomethionine + 2-Oxo acid (R08622, EC 2.6.1.-). Catalysed by branched-chain amino acid aminotransferase: AHTJS_02895.
2-(3'-Methylthio)propylmalic acid <=> 3-(3'-Methylthio)propylmalic acid (R08624, EC 4.2.1.170). Catalysed by 3-isopropylmalate/(R)-2-methylmalate dehydratase large subunit: AHTJS_14335.
Links 2-Oxo-6-methylthiohexanoic acid and Dihomomethionine. 2-Oxo-6-methylthiohexanoic acid + L-Amino acid <=> Dihomomethionine + 2-Oxo acid (R08626, EC 2.6.1.-). Catalysed by branched-chain amino acid aminotransferase: AHTJS_02895.
2-(4'-Methylthio)butylmalic acid <=> 3-(4'-Methylthio)butylmalic acid (R08628, EC 4.2.1.170). Catalysed by 3-isopropylmalate/(R)-2-methylmalate dehydratase large subunit: AHTJS_14335.
2-(5'-Methylthio)pentylmalic acid <=> 3-(5'-Methylthio)pentylmalic acid (R08634, EC 4.2.1.170). Catalysed by 3-isopropylmalate/(R)-2-methylmalate dehydratase large subunit: AHTJS_14335.
2-(6'-Methylthio)hexylmalic acid <=> 3-(6'-Methylthio)hexylmalic acid (R08641, EC 4.2.1.170). Catalysed by 3-isopropylmalate/(R)-2-methylmalate dehydratase large subunit: AHTJS_14335.
2-(7'-Methylthio)heptylmalic acid <=> 3-(7'-Methylthio)heptylmalic acid (R08645, EC 4.2.1.170). Catalysed by 3-isopropylmalate/(R)-2-methylmalate dehydratase large subunit: AHTJS_14335.

[Modules complete in this genome]
Valine/isoleucine biosynthesis, pyruvate => valine / 2-oxobutanoate => isoleucine (M00019)
Ectoine biosynthesis, aspartate => ectoine (M00033)
Citrate cycle, first carbon oxidation, oxaloacetate => 2-oxoglutarate (M00010)
Citrate cycle, second carbon oxidation, 2-oxoglutarate => oxaloacetate (M00011)
Leucine biosynthesis, 2-oxoisovalerate => 2-oxoisocaproate (M00432)
Pyruvate oxidation, pyruvate => acetyl-CoA (M00307)
